Path2Models BMID000000140214: beta-Alanine metabolism
Organism: Sulfurihydrogenibium azorense (strain Az-Fu1 / DSM 15241 / OCM 825)
3 reactions and 5 genes.
The model assigns no subsystems; reactions are grouped by the KEGG pathway of their KEGG reaction, so a group may be only a fragment of its pathway. Arrows are two-way because the pipeline did not curate directions.

1. S-adenosylmethioninamine:spermidine 3-aminopropyltransferase, EC 2.5.1.16, 2.5.1.22
   H(+) + 5'-S-methyl-5'-thioadenosine + spermine(4+) ⇌ spermidine(3+) + S-adenosylmethioninaminium  (intracellular)
   Genes: SULAZ_0709

2. (R)-Pantoate:beta-alanine ligase (AMP-forming), EC 6.3.2.1
   H(+) + diphosphate(3-) + AMP + (R)-pantothenate ⇌ beta-alanine zwitterion + ATP + (R)-pantoate  (intracellular)
   Genes: SULAZ_0018 or MetaCyc_GHRE_16_MONOMER

3. L-aspartate 1-carboxy-lyase (beta-alanine-forming), EC 4.1.1.11, 4.1.1.15
   H(+) + L-aspartate(1-) ⇌ CO(2) + beta-alanine zwitterion  (intracellular)
   Genes: SULAZ_1371 or MetaCyc_GHRE_1368_MONOMER

Genes: SULAZ_0709, SULAZ_0018, MetaCyc_GHRE_16_MONOMER, SULAZ_1371, MetaCyc_GHRE_1368_MONOMER